Lipopolysaccharide Biosynthesis / Recycling in Sphingomonas sanxanigenens DSM 19645 = NX02
Subsystem of KBase model GCF_000512205.2, a genome-scale metabolic model of Sphingomonas sanxanigenens DSM 19645 = NX02. It holds 10 reactions.
The model file names no subsystems; reactions are grouped by the subsystem or pathway that their identifiers have in BiGG, VMH, KEGG or MetaCyc, so a group may be only a fragment of its pathway.

reaction | equation | compartment | EC | gene rule | PMID
rxn08708_c0: LPS heptose kinase I (LPS core synthesis) | ATP + heptosyl-heptosyl-kdo2-lipidA => ADP + 4 H+ + phospho-heptosyl-heptosyl-kdo2-lipidA | cytosol | - | - | -
rxn08712_c0: heptosyltransferase III (LPS core synthesis) | ADP-L-glycero-D-manno-heptose + phospho-heptosyl-heptosyl-kdo2-lipidA => ADP + heptosyl-phospho-heptosyl-heptosyl-kdo2-lipidA | cytosol | - | - | -
rxn08709_c0: LPS heptose kinase II (LPS core synthesis) | ATP + heptosyl-phospho-heptosyl-heptosyl-kdo2-lipidA => ADP + H+ + phospho-heptosyl-phospho-heptosyl-heptosyl-kdo2-lipidA | cytosol | - | - | -
rxn08954_c0: 3-deoxy-D-manno-octulosonic acid transferase III (LPS core biosynthesis) | CMP-KDO + phospho-heptosyl-phospho-heptosyl-heptosyl-kdo2-lipidA => CMP + H+ + kdo-phospho-heptosyl-phospho-heptosyl-heptosyl-kdo2-lipidA | cytosol | - | - | -
rxn09225_c0: rhamnosyltransferase I (LPS core biosynthesis) | 4 H+ + dTDP-rhamnose + kdo-phospho-heptosyl-phospho-heptosyl-heptosyl-kdo2-lipidA => dTDP + inner core oligosaccharide lipid A | cytosol | - | - | -
rxn08618_c0: glucosyltransferase I (LPS core synthesis) | UDP-glucose + inner core oligosaccharide lipid A => UDP + 4 H+ + glucosyl-inner core oligosaccharide lipid A | cytosol | - | - | -
rxn08583_c0: galactosyltransferase I (LPS core synthesis) | UDP-glucose + glucosyl-inner core oligosaccharide lipid A => UDP + galactosyl-glucosyl-inner core oligosaccharide lipid A | cytosol | - | - | -
rxn08619_c0: glucosyltransferase II (LPS core synthesis) | UDP-glucose + galactosyl-glucosyl-inner core oligosaccharide lipid A => UDP + glucosyl-galactosyl-glucosyl-inner core oligosaccharide lipid A | cytosol | - | - | -
rxn08620_c0: glucosyltransferase III (LPS core synthesis) | UDP-glucose + glucosyl-galactosyl-glucosyl-inner core oligosaccharide lipid A => UDP + glucosyl-glucosyl-galactosyl-glucosyl-inner core oligosaccharide lipid A | cytosol | - | - | -
rxn08713_c0: heptosyltransferase IV (LPS core synthesis) | ADP-L-glycero-D-manno-heptose + glucosyl-glucosyl-galactosyl-glucosyl-inner core oligosaccharide lipid A => ADP + core oligosaccharide lipid A | cytosol | - | - | -